S89_minglc_871_04-11-2021 (andreas-wagner-uzh/community-assembly-2022): Ubiquinone and other terpenoid-quinone biosynthesis
Organism: an organism or community that the file does not name
5 reactions.
The model file names no subsystems; reactions are grouped by the subsystem or pathway that their identifiers have in BiGG, VMH, KEGG or MetaCyc, so a group may be only a fragment of its pathway.

reaction | equation | compartment | EC | gene rule | PMID
rxn03394 | NADPH + O2 + H+ + 2-Octaprenylphenol -> H2O + NADP + 2-Octaprenyl-6-hydroxyphenol | cytosol | - | - | -
4-Hydroxyphenylpyruvate:oxygen oxidoreductase | O2 + p-hydroxyphenylpyruvate -> CO2 + Homogentisate | cytosol | - | - | -
2-succinyl-5-enolpyruvyl-6-hydroxy-3-cyclohexene-1-carboxylate | 2-Oxoglutarate + ichor -> CO2 + 2sephchc | cytosol | - | - | -
4-hydroxycinnamate formation | HPL -> H2O + 4-Coumarate | cytosol | - | - | -
4-Coumarate:CoA ligase (AMP-forming) | ATP + CoA + 4-Coumarate -> PPi + AMP + 4-Coumaroyl-CoA | cytosol | - | - | -